CHOLESTEROL METABOLISM in an organism or community that the file does not name
Subsystem of reduced_model_S26 (LewisLabUCSD/iCHO3K), a genome-scale metabolic model of an organism or community that the file does not name. It holds 190 reactions and 34 genes.

- dimethylallyl diphosphate + isopentenyl diphosphate => diphosphate + geranyl diphosphate in the cytosol. Dimethylallyltranstransferase (EC 2.5.1.1), encoded by Ggps1.
- isopentenyl diphosphate [cytosol] + geranyl diphosphate [cytosol] <=> diphosphate [mitochondrion] + farnesyl diphosphate [cytosol]. GAUGE-R02003, encoded by Fdps or Ggps1.
- diphosphate + presqualene diphosphate <=> 2 farnesyl diphosphate in the cytosol. Farnesyl-Diphosphate:Farnesyl-Diphosphate Farnesyltransferase, encoded by Fdft1.
- dimethylallyl diphosphate + farnesyl diphosphate <=> diphosphate + trans,trans,cis-geranyl-geranyl-pp in the cytosol. RE3372, no gene assigned.
- isopentenyl diphosphate + farnesyl diphosphate => diphosphate + trans,trans,cis-geranyl-geranyl-pp in the cytosol. farnesyltranstransferase (EC 2.5.1.29), encoded by Ggps1.
- isopentenyl diphosphate + geranyl diphosphate => diphosphate + farnesyl diphosphate in the cytosol. Geranyltranstransferase (EC 2.5.1.10), encoded by Ggps1.
- 2 H+ + 2 NADPH + hydroxymethylglutaryl coa c27h39n7o20p3s => CoA + 2 NADP+ + (r)-mevalonate; 3,5-dihydroxy-3-methylvaleric acid in the peroxisome. Hydroxymethylglutaryl CoA reductase (ir) (EC 1.1.1.34), encoded by Hmgcr.
- atp c10h12n5o13p3 + (r)-mevalonate; 3,5-dihydroxy-3-methylvaleric acid => H+ + adp c10h12n5o10p2 + r 5 phosphomevalonate c6h10o7p in the peroxisome. mevalonate kinase (atp) (EC 2.7.1.36), encoded by Mvk.
- atp c10h12n5o13p3 + r 5 phosphomevalonate c6h10o7p => r 5 diphosphomevalonate c6h10o10p2 + adp c10h12n5o10p2 in the peroxisome. phosphomevalonate kinase (EC 2.7.4.2), encoded by Pmvk.
- r 5 diphosphomevalonate c6h10o10p2 + atp c10h12n5o13p3 => co2 + isopentenyl diphosphate + adp c10h12n5o10p2 + phosphate in the peroxisome. diphosphomevalonate decarboxylase (EC 4.1.1.33), encoded by Mvd.
- dimethylallyl diphosphate + isopentenyl diphosphate => geranyl diphosphate + diphosphate in the peroxisome. dimethylallyltranstransferase (EC 2.5.1.1), encoded by Fdps.
- isopentenyl diphosphate + geranyl diphosphate => diphosphate + farnesyl diphosphate in the peroxisome. geranyltranstransferase (EC 2.5.1.10), encoded by Fdps.
- isopentenyl diphosphate <=> dimethylallyl diphosphate in the peroxisome. isopentenyl-diphosphate D-isomerase (EC 5.3.3.2), encoded by Idi1 or Idi2.
- h2o + acetyl-coa + acetoacetyl-coa => H+ + CoA + hydroxymethylglutaryl coa c27h39n7o20p3s in the cytosol. Hydroxymethylglutaryl CoA synthase (ir), encoded by Hmgcs1.
- 2 NADP+ + CoA + (r)-mevalonate; 3,5-dihydroxy-3-methylvaleric acid <=> 2 H+ + 2 NADPH + hydroxymethylglutaryl coa c27h39n7o20p3s in the cytosol. (R)-Mevalonate:NADP+ Oxidoreductase (Coa Acylating), encoded by Hmgcr.
- hydroxymethylglutaryl coa c27h39n7o20p3s => acetyl-coa + acetoacetate in the peroxisome. hydroxymethylglutaryl-CoA lyase (EC 4.1.3.4), encoded by Hmgcl.
- 2 acetyl-coa => CoA + acetoacetyl-coa in the peroxisome. acetyl-CoA C-acetyltransferase, mitochondrial (EC 2.3.1.9), encoded by Acat1.
- H+ + CoA + hydroxymethylglutaryl coa c27h39n7o20p3s <=> h2o + acetyl-coa + acetoacetyl-coa in the peroxisome. (S)-3-Hydroxy-3-methylglutaryl-CoA acetoacetyl-CoA-lyase (CoA-acetylating) Synthesis and degradation of ketone bodies / Valine, leucine and isoleucine degradation / Butanoate metabolism EC:2.3.3.10, encoded by Hmgcs1.
- H+ + NADPH + presqualene diphosphate => diphosphate + NADP+ + squalene in the cytosol. Presqualene-Diphosphate Diphosphate-Lyase (Reducing, Squalene-Forming), encoded by Fdft1.
- H+ + o2 + NADPH + squalene => h2o + NADP+ + squalene 2,3-epoxide in the cytosol. Squalene, NADPH:Oxygen Oxidoreductase (2, 3-Epoxidizing), encoded by Sqle.
- squalene 2,3-epoxide => lanosterol in the cytosol. (S)-2, 3-Epoxysqualene Mutase (Cyclizing, Lanosterol-Forming), encoded by Lss.
- H+ + o2 + NADPH + lanosterol => h2o + NADP+ + 4,4-dimethyl-14alpha-hydroxymethyl-5alpha-cholesta-8,24-dien-3beta-ol in the cytosol. Sterol 14Alpha-Demethylase, encoded by LOC100762189.
- H+ + o2 + NADPH + 4,4-dimethyl-14alpha-hydroxymethyl-5alpha-cholesta-8,24-dien-3beta-ol => 2 h2o + NADP+ + 4,4-dimethyl-14alpha-formyl-5alpha-cholesta-8,24-dien-3beta-ol in the cytosol. Sterol 14Alpha-Demethylase, encoded by LOC100762189.
- o2 + NADPH + 4,4-dimethyl-14alpha-formyl-5alpha-cholesta-8,24-dien-3beta-ol => h2o + formate + NADP+ + 4,4-dimethyl-5alpha-cholesta-8,14,24-trien-3beta-ol in the cytosol. Sterol 14Alpha-Demethylase, encoded by LOC100762189.
- H+ + NADPH + 4,4-dimethyl-5alpha-cholesta-8,14,24-trien-3beta-ol => NADP+ + 14-demethyllanosterol in the cytosol. 4, 4-Dimethyl-5A-Cholesta-8, 24-Dien-3B-Ol:NADP+ D14-Oxidoreductase, encoded by Lbr or Tm7sf2.
- H+ + o2 + NADPH + 14-demethyllanosterol => h2o + NADP+ + 4'-hydroxymethyl-4'-methyl-5'-cholesta-8,24-dien-3'-ol in the cytosol. Methylsterol Monooxygenase, encoded by Msmo1 or Faxdc2.
- H+ + o2 + NADPH + 4'-hydroxymethyl-4'-methyl-5'-cholesta-8,24-dien-3'-ol => 2 h2o + NADP+ + 4'-formyl-4'-methyl-5'-cholesta-8,24-dien-3'-ol in the cytosol. Methylsterol Monooxygenase, encoded by Msmo1 or Faxdc2.
- H+ + o2 + NADPH + 4'-formyl-4'-methyl-5'-cholesta-8,24-dien-3'-ol => h2o + NADP+ + 4alpha-methylzymosterol-4-carboxylate in the cytosol. Methylsterol Monooxygenase, encoded by Msmo1 or Faxdc2.
- NADP+ + 4alpha-methylzymosterol-4-carboxylate => H+ + co2 + NADPH + 3-keto-4-methylzymosterol in the cytosol. 3Beta-Hydroxysteroid-4Alpha-Carboxylate 3-Dehydrogenase (Decarboxylating), encoded by Nsdhl.
- H+ + NADPH + 3-keto-4-methylzymosterol <=> NADP+ + 4alpha-methylzymosterol in the cytosol. 3Beta-Hydroxysteroid 3-Dehydrogenase, encoded by Hsd17b7.
- H+ + o2 + NADPH + 4alpha-methylzymosterol => h2o + NADP+ + 4'-hydroxymethyl-5'-cholesta-8,24-dien-3'-ol in the cytosol. Methylsterol Monooxygenase, encoded by Msmo1 or Faxdc2.
- H+ + o2 + NADPH + 4'-hydroxymethyl-5'-cholesta-8,24-dien-3'-ol => 2 h2o + NADP+ + 4'-formyl-5'-cholesta-8,24-dien-3'-ol in the cytosol. Methylsterol Monooxygenase, encoded by Msmo1 or Faxdc2.
- H+ + o2 + NADPH + 4'-formyl-5'-cholesta-8,24-dien-3'-ol => h2o + NADP+ + 4'-carboxy-5'-cholesta-8,24-dien-3'-ol in the cytosol. Methylsterol Monooxygenase, encoded by Msmo1 or Faxdc2.
- NADP+ + 4'-carboxy-5'-cholesta-8,24-dien-3'-ol => H+ + co2 + NADPH + 5alpha-Cholesta-8,24-dien-3-one in the cytosol. 3Beta-Hydroxysteroid-4Alpha-Carboxylate 3-Dehydrogenase (Decarboxylating), encoded by Nsdhl.
- H+ + NADPH + 5alpha-Cholesta-8,24-dien-3-one => NADP+ + zymosterol c27h44o in the cytosol. 3Beta-Hydroxysteroid 3-Dehydrogenase, encoded by Hsd17b7.
- zymosterol c27h44o => 5alpha-cholesta-7,24-dien-3beta-ol in the cytosol. Cholestenol Delta-Isomerase, encoded by Ebp.
- H+ + o2 + NADPH + 5alpha-cholesta-7,24-dien-3beta-ol => 2 h2o + NADP+ + 7-dehydrodesmosterol in the cytosol. HMR 1516, encoded by Sc5d.
- H+ + NADPH + 7-dehydrodesmosterol <=> NADP+ + cholesta-5,7-dien-3beta-ol in the cytosol. GapFill-R07507, encoded by Dhcr24.
- H+ + NADPH + cholesta-5,7-dien-3beta-ol => NADP+ + chsterol c in the cytosol. Cholesterol:NADP+ Delta7-Oxidoreductase, encoded by Dhcr7.
- chsterol c + rtotalcoa c => CoA + cholesterol ester in the cytosol. esterification of cholesterol to cholesterol ester within enterocytes, encoded by Soat1 or Soat2.
- chsterol c + R group 1 Coenzyme A => CoA + cholesterol ester in the cytosol. sterol O-acyltransferase (acyl-Coenzyme A: cholesterol acyltransferase) 1, encoded by Soat1 or Soat2.
- chsterol c + r group 2 coenzyme a => CoA + cholesterol ester in the cytosol. sterol O-acyltransferase (acyl-Coenzyme A: cholesterol acyltransferase) 1, encoded by Soat1 or Soat2.
- H+ + NADPH + 7-dehydrodesmosterol <=> NADP+ + desmosterol; 3beta-cholesta-5,24-dien-3-ol in the cytosol. RE2410 (EC 1.3.1.21), no gene assigned.
- H+ + NADPH + desmosterol; 3beta-cholesta-5,24-dien-3-ol => NADP+ + chsterol c in the cytosol. Cholesterol:NADP+ Delta24-Oxidoreductase, encoded by Dhcr24.
- NAD+ + 4alpha-methylzymosterol-4-carboxylate => H+ + NADH + co2 + 3-keto-4-methylzymosterol in the cytosol. 3Beta-Hydroxysteroid-4Alpha-Carboxylate 3-Dehydrogenase (Decarboxylating), encoded by Nsdhl.
- 2 H+ + 3 o2 + 3 NADPH + lanosterol => 4 h2o + formate + 3 NADP+ + 4,4-dimethyl-5alpha-cholesta-8,14,24-trien-3beta-ol in the cytosol. Cytochrome P450 Lanosterol 14-Alpha-Demethylase (NADP), encoded by LOC100762189.
- H+ + NADPH + lanosterol <=> NADP+ + 24,25-dihydrolanosterol in the cytosol. RE2407C, no gene assigned.
- H+ + o2 + NADPH + 24,25-dihydrolanosterol => h2o + NADP+ + 4,4-dimethyl-14alpha-hydroxymethyl-5alpha-cholest-8-en-3beta-ol in the cytosol. Sterol 14Alpha-Demethylase, encoded by LOC100762189.
- H+ + o2 + NADPH + 4,4-dimethyl-14alpha-hydroxymethyl-5alpha-cholest-8-en-3beta-ol => 2 h2o + NADP+ + 4,4-dimethyl-14alpha-formyl-5alpha-cholest-8-en-3beta-ol in the cytosol. Sterol 14Alpha-Demethylase, encoded by LOC100762189.
- o2 + NADPH + 4,4-dimethyl-14alpha-formyl-5alpha-cholest-8-en-3beta-ol => h2o + formate + NADP+ + 4,4-dimethyl-5alpha-cholesta-8,14-dien-3beta-ol in the cytosol. Sterol 14Alpha-Demethylase, encoded by LOC100762189.
- H+ + NADPH + 4,4-dimethyl-5alpha-cholesta-8,14-dien-3beta-ol => NADP+ + 4,4-dimethylcholesta-8(9)-en-3beta-ol in the cytosol. Delta14-Sterol Reductase, encoded by Lbr or Tm7sf2.
- H+ + o2 + NADPH + 4,4-dimethylcholesta-8(9)-en-3beta-ol => h2o + NADP+ + 4'-hydroxymethyl-4'-methyl-5'-cholesta-8-en-3'-ol in the cytosol. Methylsterol Monooxygenase, encoded by Msmo1 or Faxdc2.
- H+ + o2 + NADPH + 4'-hydroxymethyl-4'-methyl-5'-cholesta-8-en-3'-ol => 2 h2o + NADP+ + 4'-formyl-4'-methyl-5'-cholesta-8-en-3'-ol in the cytosol. Methylsterol Monooxygenase, encoded by Msmo1 or Faxdc2.
- H+ + o2 + NADPH + 4'-formyl-4'-methyl-5'-cholesta-8-en-3'-ol => h2o + NADP+ + 4'-carboxy-4'-methyl-5'-cholesta-8-en-3'-ol in the cytosol. Methylsterol Monooxygenase, encoded by Msmo1 or Faxdc2.
- NADP+ + 4'-carboxy-4'-methyl-5'-cholesta-8-en-3'-ol => H+ + co2 + NADPH + 4'-methyl-5'-cholesta-8-en-3-one in the cytosol. 3Beta-Hydroxysteroid-4Alpha-Carboxylate 3-Dehydrogenase (Decarboxylating), encoded by Nsdhl.
- H+ + NADPH + 4'-methyl-5'-cholesta-8-en-3-one => NADP+ + 4'-methyl-cholesta-8-enol in the cytosol. 3Beta-Hydroxysteroid 3-Dehydrogenase, encoded by Hsd17b7.
- H+ + o2 + NADPH + 4'-methyl-cholesta-8-enol => h2o + NADP+ + 4alpha-hydroxymethyl-5alpha-cholesta-8-en-3beta-ol in the cytosol. Methylsterol Monooxygenase, encoded by Msmo1 or Faxdc2.
- H+ + o2 + NADPH + 4alpha-hydroxymethyl-5alpha-cholesta-8-en-3beta-ol => 2 h2o + NADP+ + 4alpha-formyl-5alpha-cholesta-8-en-3beta-ol in the cytosol. Methylsterol Monooxygenase, encoded by Msmo1 or Faxdc2.
- H+ + o2 + NADPH + 4alpha-formyl-5alpha-cholesta-8-en-3beta-ol => h2o + NADP+ + 4'-carboxy-5'-cholesta-8-en-3'-ol in the cytosol. Methylsterol Monooxygenase, encoded by Msmo1 or Faxdc2.
- NADP+ + 4'-carboxy-5'-cholesta-8-en-3'-ol => H+ + co2 + NADPH + 5alpha-cholest-8-en-3-one in the cytosol. 3Beta-Hydroxysteroid-4Alpha-Carboxylate 3-Dehydrogenase (Decarboxylating), encoded by Nsdhl.
- H+ + NADPH + 5alpha-cholest-8-en-3-one => NADP+ + 5alpha-cholest-8-en-3beta-ol in the cytosol. 3Beta-Hydroxysteroid 3-Dehydrogenase, encoded by Hsd17b7.
- 5alpha-cholest-8-en-3beta-ol <=> 5alpha-cholest-7-en-3beta-ol in the cytosol. RE3136, encoded by Ebp.
- H+ + NADH + o2 + 5alpha-cholest-7-en-3beta-ol => 2 h2o + NAD+ + cholesta-5,7-dien-3beta-ol in the cytosol. HMR 1557, encoded by Sc5d.
- chsterol c + phosphatidylcholine => lysophosphatidylcholine + cholesterol ester in the extracellular space. Lecithin-cholesterol acyltransferase, encoded by Lcat.
- H+ + o2 + NADPH + chsterol c => h2o + NADP+ + 20-hydroxycholesterol in the mitochondrion. cholesterol monooxygenase (EC 1.14.15.6), no gene assigned.
- H+ + NADPH + 2 farnesyl diphosphate => NADP+ + 2 diphosphate + squalene c30h50 in the endoplasmic reticulum. Squalene synthase (EC 2.5.1.21), encoded by Fdft1.
- H+ + NADPH + presqualene diphosphate <=> NADP+ + diphosphate + squalene c30h50 in the endoplasmic reticulum. Presqualene Diphosphate:Farnesyl-Diphosphate Farnesyltransferase, encoded by Fdft1.
- o2 + H+ + NADPH + squalene c30h50 => h2o + NADP+ + s squalene 2 3 epoxide c30h50o in the endoplasmic reticulum. Squalene epoxidase, endoplasmic reticular (NADP) (EC 1.14.13.132, 1.14.14.17, 1.14.99.7), encoded by Sqle.
- s squalene 2 3 epoxide c30h50o => lanosterol c30h50o in the endoplasmic reticulum. lanosterol synthase (EC 5.4.99.7), encoded by Lss.
- 3 o2 + 2 H+ + 3 NADPH + lanosterol c30h50o => 4 h2o + 3 NADP+ + 4 4 dimethylcholesta 8 14 24 trienol c29h46o + formate in the endoplasmic reticulum. cytochrome P450 lanosterol 14-alpha-demethylase, encoded by LOC100762189.
- H+ + NADPH + 4 4 dimethylcholesta 8 14 24 trienol c29h46o <=> NADP+ + 4 4 dimethylzymosterol c29h48o in the endoplasmic reticulum. C-14 sterol reductase, encoded by Tm7sf2.
- 3 o2 + 3 H+ + 3 NADPH + 4 4 dimethylzymosterol c29h48o => 4 h2o + 3 NADP+ + 4 methylzymosterol intermediate 1 c29h46o3 in the endoplasmic reticulum. C-4 sterol methyl oxidase (4,4-dimethylzymosterol), encoded by Msmo1 or Faxdc2.
- NADP+ + 4 methylzymosterol intermediate 1 c29h46o3 <=> co2 + H+ + NADPH + 4 methylzymosterol intermediate 2 c28h44o in the endoplasmic reticulum. C-3 sterol dehydrogenase (4-methylzymosterol), encoded by Nsdhl or LOC100768776.
- o2 + NADP+ + 4 methylzymosterol intermediate 2 c28h44o => co2 + H+ + NADPH + 5alpha-Cholesta-8,24-dien-3-one in the endoplasmic reticulum. C-4 methyl sterol oxidase, encoded by Nsdhl.
- H+ + NADPH + 5alpha-Cholesta-8,24-dien-3-one => NADP+ + zymosterol c27h44o in the endoplasmic reticulum. C-3 sterol keto reductase (zymosterol), encoded by Hsd17b7.
- zymosterol c27h44o + FADH2 => FAD + 5alpha-cholest-8-en-3beta-ol in the endoplasmic reticulum. 24-dehydrocholesterol reductase [Precursor], encoded by Dhcr24.
- 5alpha-cholest-8-en-3beta-ol <=> 5alpha-cholest-7-en-3beta-ol in the endoplasmic reticulum. 3-beta-hydroxysteroid-delta(8),delta(7)-isomerase (EC 5.3.3.5), encoded by Ebp.
- o2 + H+ + NADPH + 5alpha-cholest-7-en-3beta-ol => 2 h2o + NADP+ + cholesta-5,7-dien-3beta-ol in the endoplasmic reticulum. Lathosterol oxidase (EC 1.14.21.6), encoded by Sc5d or Cyp7a1.
- H+ + NADPH + cholesta-5,7-dien-3beta-ol => NADP+ + chsterol c in the endoplasmic reticulum. 7-dehydrocholesterol reductase (EC 1.3.1.21), encoded by Dhcr7.
- chsterol c + lauroyl coenzyme a => CoA + cholest-5-en-3beta-yl dodecanoate in the endoplasmic reticulum. Acyl Coenzyme A:Cholesterol O-Acyltransferase, encoded by Soat1 or Soat2.
- h2o + cholest-5-en-3beta-yl dodecanoate => H+ + chsterol c + dodecanoic acid in the endoplasmic reticulum. Steryl-Ester Acylhydrolase, encoded by Lipa or Cel.
- chsterol c + tridecanoyl coenzyme a => CoA + cholesterol-ester-tridec in the endoplasmic reticulum. Acyl Coenzyme A:Cholesterol O-Acyltransferase, encoded by Soat1 or Soat2.
- h2o + cholesterol-ester-tridec => H+ + chsterol c + tridecanoic acid in the endoplasmic reticulum. Steryl-Ester Acylhydrolase, encoded by Lipa or Cel.
- chsterol c + myristoyl coenzyme a => CoA + cholest-5-en-3beta-yl tetradecanoate in the endoplasmic reticulum. Acyl Coenzyme A:Cholesterol O-Acyltransferase, encoded by Soat1 or Soat2.
- h2o + cholest-5-en-3beta-yl tetradecanoate => H+ + chsterol c + tetradecanoic acid in the endoplasmic reticulum. Steryl-Ester Acylhydrolase, encoded by Lipa or Cel.
- chsterol c + 9e-tetradecenoyl coenzyme a => CoA + cholest-5-en-3b-yl (9z-tetradecenoate) in the endoplasmic reticulum. Acyl Coenzyme A:Cholesterol O-Acyltransferase, encoded by Soat1 or Soat2.
- h2o + cholest-5-en-3b-yl (9z-tetradecenoate) => H+ + chsterol c + 9e-tetradecenoic acid (n-c14:1) in the endoplasmic reticulum. Steryl-Ester Acylhydrolase, encoded by Lipa or Cel.
- chsterol c + cis-7-tetradecenoyl-CoA => CoA + cholesterol-ester-7-tetrade in the endoplasmic reticulum. Acyl Coenzyme A:Cholesterol O-Acyltransferase, encoded by Soat1 or Soat2.
- h2o + cholesterol-ester-7-tetrade => H+ + chsterol c + 7z-tetradecenoic acid in the endoplasmic reticulum. Steryl-Ester Acylhydrolase, encoded by Lipa or Cel.
- chsterol c + (5Z)-tetradecenoyl-CoA(4-) => CoA + cholesterol-ester-5-tetra in the endoplasmic reticulum. Acyl Coenzyme A:Cholesterol O-Acyltransferase, encoded by Soat1 or Soat2.
- h2o + cholesterol-ester-5-tetra => H+ + chsterol c + 5z-tetradecenoic acid in the endoplasmic reticulum. Steryl-Ester Acylhydrolase, encoded by Lipa or Cel.
- chsterol c + pentadecanoyl coenzyme a => CoA + cholest-5-en-3b-yl (pentadecanoate) in the endoplasmic reticulum. Acyl Coenzyme A:Cholesterol O-Acyltransferase, encoded by Soat1 or Soat2.
- h2o + cholest-5-en-3b-yl (pentadecanoate) => H+ + chsterol c + pentadecanoic acid in the endoplasmic reticulum. Steryl-Ester Acylhydrolase, encoded by Lipa or Cel.
- chsterol c + 7z-hexadecenoyl coenzyme a => CoA + cholesterol-ester-7-hexa in the endoplasmic reticulum. Acyl Coenzyme A:Cholesterol O-Acyltransferase, encoded by Soat1 or Soat2.
- h2o + cholesterol-ester-7-hexa => H+ + chsterol c + 7z-hexadecenoic acid in the endoplasmic reticulum. Steryl-Ester Acylhydrolase, encoded by Lipa or Cel.
- chsterol c + heptadecanoyl coenzyme a => CoA + cholest-5-en-3b-yl (heptadecanoate) in the endoplasmic reticulum. Acyl Coenzyme A:Cholesterol O-Acyltransferase, encoded by Soat1 or Soat2.
- h2o + cholest-5-en-3b-yl (heptadecanoate) => H+ + chsterol c + margaric acid in the endoplasmic reticulum. Steryl-Ester Acylhydrolase, encoded by Lipa or Cel.
- chsterol c + 10z-heptadecenoyl coenzyme a => CoA + cholest-5-en-3b-yl (9z-heptadecenoate) in the endoplasmic reticulum. Acyl Coenzyme A:Cholesterol O-Acyltransferase, encoded by Soat1 or Soat2.
- h2o + cholest-5-en-3b-yl (9z-heptadecenoate) => H+ + chsterol c + 10z-heptadecenoic acid in the endoplasmic reticulum. Steryl-Ester Acylhydrolase, encoded by Lipa or Cel.
- chsterol c + 9z-heptadecenoyl coenzyme a => CoA + cholesterol-ester-9-heptade in the endoplasmic reticulum. Acyl Coenzyme A:Cholesterol O-Acyltransferase, encoded by Soat1 or Soat2.
- h2o + cholesterol-ester-9-heptade => H+ + chsterol c + 9z-heptadecenoic acid in the endoplasmic reticulum. Steryl-Ester Acylhydrolase, encoded by Lipa or Cel.
- chsterol c + 13z-octadecenoyl coenzyme a => CoA + cholesterol-ester-13-octade in the endoplasmic reticulum. Acyl Coenzyme A:Cholesterol O-Acyltransferase, encoded by Soat1 or Soat2.
- h2o + cholesterol-ester-13-octade => H+ + chsterol c + 13z-octadecenoic acid in the endoplasmic reticulum. Steryl-Ester Acylhydrolase, encoded by Lipa or Cel.
- chsterol c + cis-vaccenoyl CoA => CoA + cholesterol-ester-cis-vac in the endoplasmic reticulum. Acyl Coenzyme A:Cholesterol O-Acyltransferase, encoded by Soat1 or Soat2.
- h2o + cholesterol-ester-cis-vac => H+ + chsterol c + vaccenic acid in the endoplasmic reticulum. Steryl-Ester Acylhydrolase, encoded by Lipa or Cel.
- chsterol c + 9e-octadecenoic acid => CoA + cholesterol-ester-9-octa in the endoplasmic reticulum. Acyl Coenzyme A:Cholesterol O-Acyltransferase, encoded by Soat1 or Soat2.
- h2o + cholesterol-ester-9-octa => H+ + chsterol c + elaidic acid in the endoplasmic reticulum. Steryl-Ester Acylhydrolase, encoded by Lipa or Cel.
- chsterol c + 6Z,9Z-octadecadienoyl-CoA => CoA + cholesterol-ester-6,9-octa in the endoplasmic reticulum. Acyl Coenzyme A:Cholesterol O-Acyltransferase, encoded by Soat1 or Soat2.
- h2o + cholesterol-ester-6,9-octa => H+ + chsterol c + linoelaidic acid (all trans c18:2) in the endoplasmic reticulum. Steryl-Ester Acylhydrolase, encoded by Lipa or Cel.
- chsterol c + nonadecanoyl coenzyme a => CoA + cholest-5-en-3beta-yl nonadecanoate in the endoplasmic reticulum. Acyl Coenzyme A:Cholesterol O-Acyltransferase, encoded by Soat1 or Soat2.
- h2o + cholest-5-en-3beta-yl nonadecanoate => H+ + chsterol c + nonadecanoic acid in the endoplasmic reticulum. Steryl-Ester Acylhydrolase, encoded by Lipa or Cel.
- chsterol c + arachidyl coenzyme a => CoA + cholest-5-en-3beta-yl eicosanoate in the endoplasmic reticulum. Acyl Coenzyme A:Cholesterol O-Acyltransferase, encoded by Soat1 or Soat2.
- h2o + cholest-5-en-3beta-yl eicosanoate => H+ + chsterol c + arachidic acid in the endoplasmic reticulum. Steryl-Ester Acylhydrolase, encoded by Lipa or Cel.
- chsterol c + 13z-eicosenoyl coenzyme a => CoA + cholesterol-ester-13-eicose in the endoplasmic reticulum. Acyl Coenzyme A:Cholesterol O-Acyltransferase, encoded by Soat1 or Soat2.
- h2o + cholesterol-ester-13-eicose => H+ + chsterol c + 13z-eicosenoic acid in the endoplasmic reticulum. Steryl-Ester Acylhydrolase, encoded by Lipa or Cel.
- chsterol c + 11-cis-eicosenoyl-coa => CoA + cholest-5-en-3beta-yl (11z-eicosenoate) in the endoplasmic reticulum. Acyl Coenzyme A:Cholesterol O-Acyltransferase, encoded by Soat1 or Soat2.
- h2o + cholest-5-en-3beta-yl (11z-eicosenoate) => H+ + chsterol c + 11-cis-eicosenoate in the endoplasmic reticulum. Steryl-Ester Acylhydrolase, encoded by Lipa or Cel.
- chsterol c + 9z-eicosenoyl coenzyme a => CoA + cholesterol-ester-9-eicose in the endoplasmic reticulum. Acyl Coenzyme A:Cholesterol O-Acyltransferase, encoded by Soat1 or Soat2.
- h2o + cholesterol-ester-9-eicose => H+ + chsterol c + 9z-eicosenoic acid in the endoplasmic reticulum. Steryl-Ester Acylhydrolase, encoded by Lipa or Cel.
- chsterol c + 8z,11z-eicosadienoyl coenzyme a => CoA + cholesterol-ester-8,11-eico in the endoplasmic reticulum. Acyl Coenzyme A:Cholesterol O-Acyltransferase, encoded by Soat1 or Soat2.
- h2o + cholesterol-ester-8,11-eico => H+ + chsterol c + 8z,11z-eicosadienoic acid in the endoplasmic reticulum. Steryl-Ester Acylhydrolase, encoded by Lipa or Cel.
- chsterol c + 5z,8z,11z-eicosatrienoyl coenzyme a => CoA + cholesterol-ester-5,8,11-eico in the endoplasmic reticulum. Acyl Coenzyme A:Cholesterol O-Acyltransferase, encoded by Soat1 or Soat2.
- h2o + cholesterol-ester-5,8,11-eico => chsterol c + 5z,8z,11z-eicosatrienoic acid in the endoplasmic reticulum. Steryl-Ester Acylhydrolase, encoded by Lipa or Cel.
- chsterol c + heneicosanoyl coenzyme a => CoA + cholesterol-ester-heneico in the endoplasmic reticulum. Acyl Coenzyme A:Cholesterol O-Acyltransferase, encoded by Soat1 or Soat2.
- h2o + cholesterol-ester-heneico => H+ + chsterol c + heneicosanoic acid in the endoplasmic reticulum. Steryl-Ester Acylhydrolase, encoded by Lipa or Cel.
- chsterol c + docosanoyl coenzyme a => CoA + cholest-5-en-3beta-yl docosanoate in the endoplasmic reticulum. Acyl Coenzyme A:Cholesterol O-Acyltransferase, encoded by Soat1 or Soat2.
- h2o + cholest-5-en-3beta-yl docosanoate => H+ + chsterol c + docosanoic acid in the endoplasmic reticulum. Steryl-Ester Acylhydrolase, encoded by Lipa or Cel.
- chsterol c + Docosenoyl-CoA => CoA + cholest-5-en-3b-yl (13z-docosenoate) in the endoplasmic reticulum. Acyl Coenzyme A:Cholesterol O-Acyltransferase, encoded by Soat1 or Soat2.
- h2o + cholest-5-en-3b-yl (13z-docosenoate) => H+ + chsterol c + 13-docosenoate in the endoplasmic reticulum. Steryl-Ester Acylhydrolase, encoded by Lipa or Cel.
- chsterol c + 11z-docosenoyl coenzyme a => CoA + cholesterol-ester-11-docose in the endoplasmic reticulum. Acyl Coenzyme A:Cholesterol O-Acyltransferase, encoded by Soat1 or Soat2.
- h2o + cholesterol-ester-11-docose => H+ + chsterol c + 11z-docosenoic acid in the endoplasmic reticulum. Steryl-Ester Acylhydrolase, encoded by Lipa or Cel.
- chsterol c + tricosanoyl coenzyme a => CoA + cholesterol-ester-trico in the endoplasmic reticulum. Acyl Coenzyme A:Cholesterol O-Acyltransferase, encoded by Soat1 or Soat2.
- h2o + cholesterol-ester-trico => H+ + chsterol c + tricosanoic acid in the endoplasmic reticulum. Steryl-Ester Acylhydrolase, encoded by Lipa or Cel.
- chsterol c + Lignoceroyl coenzyme A => CoA + cholesterol-ester-tetraco in the endoplasmic reticulum. Acyl Coenzyme A:Cholesterol O-Acyltransferase, encoded by Soat1 or Soat2.
- h2o + cholesterol-ester-tetraco => H+ + chsterol c + lignocerate in the endoplasmic reticulum. Steryl-Ester Acylhydrolase, encoded by Lipa or Cel.
- chsterol c + nervonyl coenzyme a => CoA + cholest-5-en-3beta-yl (15z-tetracosenoate) in the endoplasmic reticulum. Acyl Coenzyme A:Cholesterol O-Acyltransferase, encoded by Soat1 or Soat2.
- h2o + cholest-5-en-3beta-yl (15z-tetracosenoate) => H+ + chsterol c + nervonic acid in the endoplasmic reticulum. Steryl-Ester Acylhydrolase, encoded by Lipa or Cel.
- chsterol c + hexacosanoyl coa n c260coa c47h82n7o17p3s => CoA + cholesterol-ester-hexacosa in the endoplasmic reticulum. Acyl Coenzyme A:Cholesterol O-Acyltransferase, encoded by Soat1 or Soat2.
- h2o + cholesterol-ester-hexacosa => H+ + chsterol c + Hexacosanoic acid in the endoplasmic reticulum. Steryl-Ester Acylhydrolase, encoded by Lipa or Cel.
- chsterol c + 17z-hexacosenoyl coenzyme a => CoA + cholesterol-ester-hexecose in the endoplasmic reticulum. Acyl Coenzyme A:Cholesterol O-Acyltransferase, encoded by Soat1 or Soat2.
- h2o + cholesterol-ester-hexecose => H+ + chsterol c + 17z-hexacosenoic acid in the endoplasmic reticulum. Steryl-Ester Acylhydrolase, encoded by Lipa or Cel.
- chsterol c + stearidonyl coenzyme a => CoA + cholesterol-ester-6,9,12,15-octa in the endoplasmic reticulum. Acyl Coenzyme A:Cholesterol O-Acyltransferase, encoded by Soat1 or Soat2.
- h2o + cholesterol-ester-6,9,12,15-octa => H+ + chsterol c + stearidonic acid c18:4, n-3 in the endoplasmic reticulum. Steryl-Ester Acylhydrolase, encoded by Lipa or Cel.
- chsterol c + eicosatetranoyl coenzyme a => CoA + cholesterol-ester-8,11,14,17-eico in the endoplasmic reticulum. Acyl Coenzyme A:Cholesterol O-Acyltransferase, encoded by Soat1 or Soat2.
- h2o + cholesterol-ester-8,11,14,17-eico => H+ + chsterol c + omega-3-arachidonic acid in the endoplasmic reticulum. Steryl-Ester Acylhydrolase, encoded by Lipa or Cel.
- chsterol c + timnodonyl coenzyme a => CoA + Cholest-5-En-3Beta-Yl (5Z,8Z,11Z,14Z,17Z-Eicosapentaenoate) in the endoplasmic reticulum. Acyl Coenzyme A:Cholesterol O-Acyltransferase, encoded by Soat1 or Soat2.
- h2o + Cholest-5-En-3Beta-Yl (5Z,8Z,11Z,14Z,17Z-Eicosapentaenoate) => H+ + chsterol c + 5,8,11,14,17-eicosapentenoic acid in the endoplasmic reticulum. Steryl-Ester Acylhydrolase, encoded by Lipa or Cel.
- chsterol c + clupanodonyl coa => CoA + cholest-5-en-3beta-yl (7z,10z,13z,16z,19z-docosapentaenoate) in the endoplasmic reticulum. Acyl Coenzyme A:Cholesterol O-Acyltransferase, encoded by Soat1 or Soat2.
- h2o + cholest-5-en-3beta-yl (7z,10z,13z,16z,19z-docosapentaenoate) => H+ + chsterol c + docosapentaenoic acid in the endoplasmic reticulum. Steryl-Ester Acylhydrolase, encoded by Lipa or Cel.
- chsterol c + tetracosapentaenoyl coenzyme a, n-3 => CoA + cholesterol-ester-9,12,15,18,21-tetra in the endoplasmic reticulum. Acyl Coenzyme A:Cholesterol O-Acyltransferase, encoded by Soat1 or Soat2.
- h2o + cholesterol-ester-9,12,15,18,21-tetra => H+ + chsterol c + 9z,12z,15z,18z,21z-tetracosapentaenoic acid in the endoplasmic reticulum. Steryl-Ester Acylhydrolase, encoded by Lipa or Cel.
- chsterol c + tetracosahexaenoyl coenzyme a => CoA + cholesterol-ester-6,9,12,15,18,21-tetra in the endoplasmic reticulum. Acyl Coenzyme A:Cholesterol O-Acyltransferase, encoded by Soat1 or Soat2.
- h2o + cholesterol-ester-6,9,12,15,18,21-tetra => H+ + chsterol c + 6z,9z,12z,15z,18z,21z-tetracosahexaenoic acid in the endoplasmic reticulum. Steryl-Ester Acylhydrolase, encoded by Lipa or Cel.
- chsterol c + cervonyl coenzyme a => CoA + Cholest-5-En-3Beta-Yl (4Z,7Z,10Z,13Z,16Z,19Z-Docosahexaenoate) in the endoplasmic reticulum. Acyl Coenzyme A:Cholesterol O-Acyltransferase, encoded by Soat1 or Soat2.
- h2o + Cholest-5-En-3Beta-Yl (4Z,7Z,10Z,13Z,16Z,19Z-Docosahexaenoate) => H+ + chsterol c + cervonic acid, c22:6 n-3 in the endoplasmic reticulum. Steryl-Ester Acylhydrolase, encoded by Lipa or Cel.
- chsterol c + 11z,14z,17z-eicosatrienoyl coenzyme a => CoA + cholesterol-ester-11,14,17-eico in the endoplasmic reticulum. Acyl Coenzyme A:Cholesterol O-Acyltransferase, encoded by Soat1 or Soat2.
- h2o + cholesterol-ester-11,14,17-eico => H+ + chsterol c + 11z,14z,17z-eicosatrienoic acid in the endoplasmic reticulum. Steryl-Ester Acylhydrolase, encoded by Lipa or Cel.
- chsterol c + 13z,16z,19z-docosatrienoyl coenzyme a => CoA + cholesterol-ester-13,16,19-doco in the endoplasmic reticulum. Acyl Coenzyme A:Cholesterol O-Acyltransferase, encoded by Soat1 or Soat2.
- h2o + cholesterol-ester-13,16,19-doco => H+ + chsterol c + 13z,16z,19z-docosatrienoic acid in the endoplasmic reticulum. Steryl-Ester Acylhydrolase, encoded by Lipa or Cel.
- chsterol c + dihomo-gamma-linolenyl coenzyme a => CoA + cholest-5-en-3beta-yl (8z,11z,14z-eicosatrienoate) in the endoplasmic reticulum. Acyl Coenzyme A:Cholesterol O-Acyltransferase, encoded by Soat1 or Soat2.
- h2o + cholest-5-en-3beta-yl (8z,11z,14z-eicosatrienoate) => H+ + chsterol c + dihomo-gamma-linolenic acid (n-6) in the endoplasmic reticulum. Steryl-Ester Acylhydrolase, encoded by Lipa or Cel.
- chsterol c + adrenyl coenzyme a => CoA + cholest-5-en-3beta-yl (7z,10z,13z,16z-docosatetraenoate) in the endoplasmic reticulum. Acyl Coenzyme A:Cholesterol O-Acyltransferase, encoded by Soat1 or Soat2.
- h2o + cholest-5-en-3beta-yl (7z,10z,13z,16z-docosatetraenoate) => H+ + chsterol c + adrenic acid in the endoplasmic reticulum. Steryl-Ester Acylhydrolase, encoded by Lipa or Cel.
- chsterol c + tetracosatetraenoyl coenzyme a => CoA + cholesterol-ester-9,12,15,18-tetraco in the endoplasmic reticulum. Acyl Coenzyme A:Cholesterol O-Acyltransferase, encoded by Soat1 or Soat2.
- h2o + cholesterol-ester-9,12,15,18-tetraco => H+ + chsterol c + 9z,12z,15z,18z-tetracosatetraenoic acid in the endoplasmic reticulum. Steryl-Ester Acylhydrolase, encoded by Lipa or Cel.
- chsterol c + tetracosapentaenoyl coenzyme a, n-6 => CoA + cholesterol-ester-6,9,12,15,18-tetraco in the endoplasmic reticulum. Acyl Coenzyme A:Cholesterol O-Acyltransferase, encoded by Soat1 or Soat2.
- h2o + cholesterol-ester-6,9,12,15,18-tetraco => H+ + chsterol c + 6z,9z,12z,15z,18z-tetracosapentaenoic acid in the endoplasmic reticulum. Steryl-Ester Acylhydrolase, encoded by Lipa or Cel.
- chsterol c + docosa-4,7,10,13,16-pentaenoyl coenzyme a => CoA + cholesterol-ester-4,7,10,13,16-docosa in the endoplasmic reticulum. Acyl Coenzyme A:Cholesterol O-Acyltransferase, encoded by Soat1 or Soat2.
- h2o + cholesterol-ester-4,7,10,13,16-docosa => H+ + chsterol c + (4z,7z,10z,13z,16z)-docosa-4,7,10,13,16-pentaenoic acid in the endoplasmic reticulum. Steryl-Ester Acylhydrolase, encoded by Lipa or Cel.
- chsterol c + (11z,14z)-icosadienoyl coenzyme a => CoA + cholest-5-en-3beta-yl (11z,14z-eicosadienoate) in the endoplasmic reticulum. Acyl Coenzyme A:Cholesterol O-Acyltransferase, encoded by Soat1 or Soat2.
- h2o + cholest-5-en-3beta-yl (11z,14z-eicosadienoate) => H+ + chsterol c + 11z,14z-eicosadienoic acid in the endoplasmic reticulum. Steryl-Ester Acylhydrolase, encoded by Lipa or Cel.
- chsterol c + 13z,16z-docosadienoyl coenzyme a => CoA + cholest-5-en-3beta-yl (13z,16z-docosadienoate) in the endoplasmic reticulum. Acyl Coenzyme A:Cholesterol O-Acyltransferase, encoded by Soat1 or Soat2.
- h2o + cholest-5-en-3beta-yl (13z,16z-docosadienoate) => H+ + chsterol c + 13z,16z-docosadienoic acid in the endoplasmic reticulum. Steryl-Ester Acylhydrolase, encoded by Lipa or Cel.
- NADP+ + 5alpha-cholest-7-en-3beta-ol <=> H+ + NADPH + 5alpha-cholesta-7,24-dien-3beta-ol in the endoplasmic reticulum. lanosterol D24-reductase Biosynthesis of steroids EC:1.3.1.72, encoded by Dhcr24.
- FADH2 + 5alpha-cholesta-7,24-dien-3beta-ol => FAD + 5alpha-cholest-7-en-3beta-ol in the endoplasmic reticulum. 24-dehydrocholesterol reductase [Precursor], encoded by Dhcr24 or Cyp7a1.
- 5alpha-cholest-7-en-3beta-ol <=> 5alpha-cholest-8-en-3beta-ol in the endoplasmic reticulum. 5Alpha-Cholest-7-En-3Beta-Ol Delta7-Delta8-Isomerase, encoded by Ebp.
- H+ + NADPH + zymosterol c27h44o <=> NADP+ + 5alpha-cholest-8-en-3beta-ol in the endoplasmic reticulum. 24-dehydrocholesterol reductase (NADPH) (EC 1.3.1.72), encoded by Dhcr24.
- o2 + H+ + NADPH + 5alpha-cholesta-7,24-dien-3beta-ol => 2 h2o + NADP+ + 7-dehydrodesmosterol in the endoplasmic reticulum. Lathosterol oxidase, encoded by Sc5d.
- H+ + NADPH + 7-dehydrodesmosterol => NADP+ + desmosterol; 3beta-cholesta-5,24-dien-3-ol in the endoplasmic reticulum. 7-dehydrocholesterol reductase (EC 1.3.1.21), encoded by Dhcr7.
- FADH2 + desmosterol; 3beta-cholesta-5,24-dien-3-ol => FAD + chsterol c in the endoplasmic reticulum. 24-dehydrocholesterol reductase [Precursor], encoded by Dhcr24.
- zymosterol c27h44o => 5alpha-cholesta-7,24-dien-3beta-ol in the endoplasmic reticulum. 3-beta-hydroxysteroid-delta(8),delta(7)-isomerase (EC 5.3.3.5), encoded by Ebp.
- o2 + NAD+ + 4 methylzymosterol intermediate 2 c28h44o => co2 + H+ + NADH + 5alpha-Cholesta-8,24-dien-3-one in the endoplasmic reticulum. C-4 methyl sterol oxidase, encoded by Msmo1 or Nsdhl or Faxdc2.
- NAD+ + 4 methylzymosterol intermediate 1 c29h46o3 => co2 + H+ + NADH + 4 methylzymosterol intermediate 2 c28h44o in the endoplasmic reticulum. C-3 sterol dehydrogenase (4-methylzymosterol) (EC 5.3.3.1), encoded by Nsdhl or LOC100768776.
- h2o + 1-gamma-linolenoyl-cholesterol, cholesterol-ester (18:3, delta 6, 9, 12) => chsterol c + H+ + gamma-linolenic acid in the lysosome. Hydrolysis of 1-Gamma-Linolenoyl-Cholesterol, Cholesterol-Ester (18:3, Delta 6, 9, 12), encoded by Lipa or Cel.
- h2o + 1-timnodnoyl-cholesterol, cholesterol-ester (20:5, delta 5,8,11,14,17) => chsterol c + H+ + 5,8,11,14,17-eicosapentenoic acid in the lysosome. Steryl-Ester Acylhydrolase, encoded by Lipa or Cel.
- h2o + cholesteryl docosahexanoate, cholesterol-ester (22:6, delta 4,7,10,13,16,19) => chsterol c + H+ + cervonic acid, c22:6 n-3 in the lysosome. Steryl-Ester Acylhydrolase, encoded by Lipa or Cel.
- 2 farnesyl diphosphate => presqualene diphosphate + diphosphate in the endoplasmic reticulum. Farnesyl-diphosphate farnesyltransferase, encoded by Fdft1.
- h2o + acetyl-coa + acetoacetyl-coa => CoA + H+ + hydroxymethylglutaryl coa c27h39n7o20p3s in the mitochondrion. Hydroxymethylglutaryl CoA synthase (ir), encoded by Hmgcs2.
- hydroxymethylglutaryl coa c27h39n7o20p3s => acetyl-coa + acetoacetate in the mitochondrion. hydroxymethylglutaryl-CoA lyase (EC 4.1.3.4), encoded by Hmgcl.
- CoA + atp c10h12n5o13p3 + acetoacetate => amp c10h12n5o7p + diphosphate + acetoacetyl-coa in the mitochondrion. acetoacetyl-CoA synthetase (EC 6.2.1.16), encoded by Aacs.

Genes: Acat1, Tm7sf2, Nsdhl, LOC100768776, Hsd17b7, Msmo1, Faxdc2, Soat1, Soat2, Dhcr24, Cyp7a1, Dhcr7, Ggps1, Fdps, Mvd, Ebp, Hmgcr, Hmgcs1, Hmgcs2, Hmgcl, Fdft1, Sqle, Lss, LOC100762189, Lbr, Sc5d, Lipa, Cel, Idi1, Idi2, Lcat, Mvk, Pmvk, Aacs